One subsystem of reconA (resendislab/Modeling_Heterogeneity_Cancer_Metabolism_MICOM), a genome-scale metabolic model of Homo sapiens: 9 reactions and 7 genes.

- 2 5-aminolevulinic acid → 2 H2O + H+ + porphobilinogen(1-) in the cytoplasm. porphobilinogen synthase (EC 4.2.1.24), encoded by ALAD.
- H2O + 4 porphobilinogen(1-) → 4 ammonium + preuroporphyrinogen(8-) in the cytoplasm. hydroxymethylbilane synthase (EC 4.3.1.8), encoded by HMBS. PMID 2875434.
- preuroporphyrinogen(8-) → H2O + uroporphyrinogen III(8-) in the cytoplasm. uroporphyrinogen-III synthase (EC 4.2.1.75), encoded by UROS. PMID 3174619.
- 4 H+ + uroporphyrinogen III(8-) → 4 CO2 + coproporphyrinogen III(4-) in the cytoplasm. uroporphyrinogen decarboxylase (uroporphyrinogen III) (EC 4.1.1.37), encoded by UROD. PMID 3015909. Acts on a number of porphyrinogens, r0606
- dioxygen + 2 H+ + coproporphyrinogen III(4-) → 2 H2O + 2 CO2 + protoporphyrinogen(2-) in the cytoplasm. coproporphyrinogen oxidase (O2 required) (EC 1.3.3.3), encoded by CPOX. PMID 8407975.
- protoporphyrinogen(2-) [cytoplasm] ⇌ protoporphyrinogen(2-) [mitochondrion]. protoporphyrinogen IX mitochondrial transport, no gene assigned. PMID 14623258. NCD. Benzodiazepine receptor PBR see also 17168567
- 3 dioxygen + 2 protoporphyrinogen(2-) → 6 H2O + 2 protoporphyrinate in the mitochondrion. protoporphyrinogen oxidase, mitochondrial (EC 1.3.3.4), encoded by PPOX. PMID 8771201.
- iron(2+) + protoporphyrinate → 2 H+ + ferroheme b in the mitochondrion. Ferrochelatase, mitochondrial (EC 4.99.1.1), encoded by FECH. PMID 7983009.
- 5-aminolevulinic acid [cytoplasm] ⇌ 5-aminolevulinic acid [mitochondrion]. 5-Aminolevulinate mitochondrial transport, no gene assigned. PMID 10558864. NCD. Delta-aminolevulinic acid is produced in mitochondria then converted to PBG in the cytoplasm. Could not find anything on the transporter itself.

Genes: CPOX, FECH, HMBS, ALAD, PPOX, UROS, UROD

Subsystem: Heme synthesis